One subsystem of AGORA2 Escherichia coli O32 H37 str P4, a genome-scale metabolic model of Escherichia coli O32 H37 str P4, version 2.01: 35 reactions and 29 genes.

- 5-Deoxyadenosine + H2O → 5-deoxyribose + Adenine in the cytosol. 5-deoxyadenosine nuclosidase, no gene assigned.
- trans-Aconitate + S-Adenosyl-L-methionine → E-3-carboxy-2-pentenedioate 6-methyl ester + S-Adenosyl-L-homocysteine in the cytosol. Trans-aconitate methyltransferase (EC 2.1.1.144), encoded by UWO_RS18720.
- N(2)-acetyl-L-ornithine + 2-Oxoglutarate ⇌ 2-acetamido-5-oxopentanoate + L-glutamate in the cytosol. acetylornithine transaminase (EC 2.6.1.11), encoded by 1167694.3.3120_7.peg.
- ATP + L-glutamate → ADP + L-Glutamate 5-phosphate in the cytosol. glutamate 5-kinase (EC 2.7.2.11), encoded by 1167694.3.2327.peg.
- L-Glutamate 5-phosphate + H+ + NADPH ⇌ L-Glutamate 5-semialdehyde + NADP+ + phosphate in the cytosol. Glutamate-5-semialdehyde dehydrogenase, reversible (EC 1.2.1.41), encoded by UWO_RS11535.
- N(2)-acetyl-L-ornithine + L-glutamate ⇌ N-acetyl-L-glutamate(2-) + Ornithine in the cytosol. ornithine transacetylase (EC 2.3.1.35), encoded by 1167694.3.3121.peg.
- N-acetyl-L-glutamate(2-) + ATP → N-acetyl-L-gamma-glutamyl phosphate(3-) + ADP in the cytosol. acetylglutamate kinase (EC 2.7.2.8), encoded by UWO_RS07840.
- S-Adenosyl-L-methionine + H+ → S-Adenosylmethioninamine + CO2 in the cytosol. Adenosylmethionine Decarboxylase (EC 4.1.1.50), encoded by UWO_RS09745.
- Allophanate + H2O + 3 H+ → 2 CO2 + 2 Ammonium in the cytosol. allophanate hydrolase (EC 3.5.1.54), encoded by UWO_RS02355 and UWO_RS02360.
- 4-Guanidinobutanamide + H2O → 4-Guanidinobutanoate + Ammonium in the cytosol. amidase (EC 3.5.1.4), encoded by UWO_RS11420.
- H2O + 2-Phenylacetamide → Ammonium + phenylacetate in the cytosol. amidase (EC 3.5.1.4), encoded by UWO_RS11420.
- Acetamide + H2O → Acetate + Ammonium in the cytosol. amidase (EC 3.5.1.4), encoded by UWO_RS11420.
- Acrylamide + H2O → acrylate + Ammonium in the cytosol. amidase (EC 3.5.1.4), encoded by UWO_RS11420.
- L-arginine + H+ → agmatinium(2+) + CO2 in the cytosol. arginine decarboxylase (EC 4.1.1.19), encoded by UWO_RS14740 or UWO_RS06335.
- agmatinium(2+) + H2O → Putrescine + Urea in the cytosol. agmatinase (EC 3.5.3.11), encoded by UWO_RS06330.
- 2-Oxoglutarate + Putrescine → 4-Aminobutanal + L-glutamate in the cytosol. Putrescine Transaminase (EC 2.6.1.29), encoded by UWO_RS07225.
- L-arginine + Succinyl-CoA → CoA + H+ + N2-Succinyl-L-arginine in the cytosol. Arginine succinyltransferase (EC 2.3.1.109), encoded by UWO_RS17625.
- 2 H2O + 2 H+ + N2-Succinyl-L-arginine → CO2 + 2 Ammonium + N2-Succinyl-L-ornithine in the cytosol. Succinylarginine dihydrolase (EC 2.6.1.69), encoded by UWO_RS17635.
- 2-Oxoglutarate + N2-Succinyl-L-ornithine → L-glutamate + N2-Succinyl-L-glutamate 5-semialdehyde in the cytosol. Succinylornithine transaminase (EC 2.6.1.81), encoded by UWO_RS17620.
- H2O + NAD+ + N2-Succinyl-L-glutamate 5-semialdehyde → 2 H+ + NADH + N2-Succinyl-L-glutamate in the cytosol. Succinylglutamic semialdehyde dehydrogenase (EC 1.2.1.71), encoded by UWO_RS17630.
- H2O + N2-Succinyl-L-glutamate → L-glutamate + Succinate in the cytosol. Succinylglutamate desuccinylase (EC 3.5.1.96), encoded by UWO_RS17640.
- ATP + CO2 + Ammonium → ADP + Carbamoyl phosphate + 2 H+ in the cytosol. Carbamate kinase, encoded by UWO_RS03915 or UWO_RS12025.
- 2-Oxoglutarate + erythro-4-hydroxy-L-glutamate(1-) → 4-hydroxy-2-oxoglutarate(2-) + L-glutamate in the cytosol. L-Erythro-4-Hydroxyglutamate:2-Oxoglutarate Aminotransferase (EC 2.6.1.1), encoded by UWO_RS19935.
- 4-hydroxy-2-oxoglutarate(2-) ⇌ glyoxylate + Pyruvate in the cytosol. 2-dehydro-3-deoxy-phosphogluconate aldolase (EC 4.1.2.14), encoded by UWO_RS22265 and UWO_RS22265.
- gamma-glutamyl-gamma-butyraldehyde + H2O + NADP+ ⇌ gamma-glutamyl-gamma aminobutyric acid + 2 H+ + NADPH in the cytosol. gamma-glutamyl-gamma aminobutyric acid dehydrogenase (EC 1.2.1.-), encoded by UWO_RS10240.
- gamma-glutamyl-gamma-butyraldehyde + H2O + NAD+ ⇌ gamma-glutamyl-gamma aminobutyric acid + 2 H+ + NADH in the cytosol. Gamma-glutamyl-gamma aminobutyric acid dehydrogenase, NAD (EC 1.2.1.-), encoded by UWO_RS10240.
- 5-Methylthioadenosine + H2O → 5-Methylthio-D-ribose + Adenine in the cytosol. methylthioadenosine nucleosidase (EC 3.2.2.16), encoded by UWO_RS02945 and UWO_RS02945.
- NADP+ + L-proline ⇌ 1-Pyrroline-5-carboxylate + 2 H+ + NADPH in the cytosol. L-ProlineNADP+ 5-oxidoreductase (EC 1.5.1.2), encoded by UWO_RS08010.
- NAD+ + L-proline → 1-Pyrroline-5-carboxylate + 2 H+ + NADH in the cytosol. L-ProlineNAD+ 5-Oxidoreductase (EC 1.5.1.2, 1.5.99.8), encoded by UWO_RS08010.
- FAD + L-proline → 1-Pyrroline-5-carboxylate + FADH2 + H+ in the cytosol. Proline Dehydrogenase (EC 1.5.-.-, 1.5.99.8), encoded by UWO_RS20350.
- trans-4-hydroxy-L-proline + FAD ⇌ L-1-Pyrroline-3-hydroxy-5-carboxylate + FADH2 + H+ in the cytosol. Proline dehydrogenase (trans-4-Hydroxy-L-proline) (EC 1.5.99.8), encoded by UWO_RS20350.
- Glutathionylspermidine + H2O → Reduced glutathione + Spermidine in the cytosol. Glutathionylspermidine amidase (EC 3.5.1.78), encoded by UWO_RS06840.
- ATP + Reduced glutathione + Spermidine → ADP + Glutathionylspermidine + H+ + phosphate in the cytosol. Glutathionylspermidine synthetase (EC 6.3.1.8), encoded by UWO_RS06840.
- Acetyl-CoA + Spermidine → N(1)-acetylspermidinium(2+) + CoA + H+ in the cytosol. Spermidine acetyltransferase (EC 2.3.1.57), encoded by UWO_RS18435.
- Acetyl-CoA + Spermidine → CoA + H+ + N(8)-acetylspermidinium(2+) in the cytosol. Spermidine acetyltransferase (N8) (EC 2.3.1.57, 2.6.1.29), encoded by UWO_RS18435.

Genes: UWO_RS07840, UWO_RS18720, 1167694.3.3120_7.peg, UWO_RS09745, UWO_RS06330, UWO_RS02355, UWO_RS02360, UWO_RS11420, UWO_RS14740, UWO_RS06335, UWO_RS17625, UWO_RS03915, UWO_RS12025, UWO_RS22265, UWO_RS19935, UWO_RS11535, UWO_RS10240, 1167694.3.2327.peg, UWO_RS06840, UWO_RS02945, 1167694.3.3121.peg, UWO_RS08010, UWO_RS20350, UWO_RS07225, UWO_RS17635, UWO_RS17640, UWO_RS17630, UWO_RS17620, UWO_RS18435

Subsystem: Arginine and proline metabolism